Glycerophospholipid metabolism in Comamonas terrigena NBRC 13299 (part 1 of 2)
Subsystem of EMBL GEMs Comamonas terrigena NBRC 13299, a genome-scale metabolic model of Comamonas terrigena NBRC 13299. It holds 169 reactions and 18 genes.
The model file names no subsystems; reactions are grouped by the subsystem or pathway that their identifiers have in BiGG, VMH, KEGG or MetaCyc, so a group may be only a fragment of its pathway.

- Dodecanoyl-ACP (n-C12:0ACP) + H+ + Phosphate -> Acyl carrier protein + Dodecanoly-phosphate (n-C12:0) in the cytosol. Acyl-(acyl carrier protein):phosphate acyltransferase (C12:0), encoded by acpP and plsX.
- Dodecanoly-phosphate (n-C12:0) + Glycerol 3-phosphate -> 1-dodecanoyl-sn-glycerol 3-phosphate + H+ + Phosphate in the cytosol. Acyl-phosphate:glycerol-3-phosphate acyltransferase (C12:0), encoded by plsY.
- 1-dodecanoyl-sn-glycerol 3-phosphate + Dodecanoyl-ACP (n-C12:0ACP) -> Acyl carrier protein + 1,2-didodecanoyl-sn-glycerol 3-phosphate in the cytosol. 1-tetradecanoyl-sn-glycerol 3-phosphate O-acyltransferase (n-C12:0) (EC 2.3.1.51), no gene assigned.
- CTP + H+ + 1,2-didodecanoyl-sn-glycerol 3-phosphate -> CDP-1,2-didodecanoylglycerol + Diphosphate in the cytosol. CDP-diacylglycerol synthetase (n-C12:0) (EC 2.7.7.41), encoded by CT3_RS06770.
- CDP-1,2-didodecanoylglycerol + Glycerol 3-phosphate -> CMP + H+ + Phosphatidylglycerophosphate (didodecanoyl, n-C12:0) in the cytosol. Phosphatidylglycerol synthase (n-C12:0) (EC 2.7.8.5), encoded by pgsA.
- H2O + Phosphatidylglycerophosphate (didodecanoyl, n-C12:0) -> Phosphatidylglycerol (didodecanoyl, n-C12:0) + Phosphate in the cytosol. Phosphatidylglycerol phosphate phosphatase (n-C14:0) (EC 3.1.3.27), encoded by WP_083520647.1.
- CDP-1,2-didodecanoylglycerol + L-Serine -> CMP + H+ + Phosphatidylserine (didodecanoyl, n-C12:0) in the cytosol. Phosphatidylserine syntase (n-C12:0) (EC 2.7.8.8), encoded by pssA.
- H+ + Phosphatidylserine (didodecanoyl, n-C12:0) -> CO2 + Phosphatidylethanolamine (didodecanoyl, n-C12:0) in the cytosol. Phosphatidylserine decarboxylase (n-C12:0) (EC 4.1.1.65), encoded by WP_083520389.1.
- H2O + 1,2-didodecanoyl-sn-glycerol 3-phosphate -> 1,2-Diacyl-sn-glycerol (didodecanoyl, n-C12:0) + Phosphate in the cytosol. Phosphatidate phosphatase (n-C12:0), no gene assigned.
- 1,2-Diacyl-sn-glycerol (didodecanoyl, n-C12:0) + ATP -> ADP + H+ + 1,2-didodecanoyl-sn-glycerol 3-phosphate in the cytosol. Diacylglycerol kinase (n-C12:0), encoded by CT3_RS07200.
- H+ + Myristoyl-ACP (n-C14:0ACP) + Phosphate -> Acyl carrier protein + Tetradecanoyl-phosphate (n-C14:0) in the cytosol. Acyl-(acyl carrier protein):phosphate acyltransferase (C14:0), encoded by acpP and plsX.
- Glycerol 3-phosphate + Tetradecanoyl-phosphate (n-C14:0) -> 1-tetradecanoyl-sn-glycerol 3-phosphate + H+ + Phosphate in the cytosol. Acyl-phosphate:glycerol-3-phosphate acyltransferase (C14:0), encoded by plsY.
- 1-tetradecanoyl-sn-glycerol 3-phosphate + Myristoyl-ACP (n-C14:0ACP) -> Acyl carrier protein + 1,2-ditetradecanoyl-sn-glycerol 3-phosphate in the cytosol. 1-tetradecanoyl-sn-glycerol 3-phosphate O-acyltransferase (n-C14:0) (EC 2.3.1.51), no gene assigned.
- CTP + H+ + 1,2-ditetradecanoyl-sn-glycerol 3-phosphate -> CDP-1,2-ditetradecanoylglycerol + Diphosphate in the cytosol. CDP-diacylglycerol synthetase (n-C14:0) (EC 2.7.7.41), no gene assigned.
- CDP-1,2-ditetradecanoylglycerol + Glycerol 3-phosphate -> CMP + H+ + Phosphatidylglycerophosphate (ditetradecanoyl, n-C14:0) in the cytosol. Phosphatidylglycerol synthase (n-C14:0), encoded by pgsA.
- H2O + Phosphatidylglycerophosphate (ditetradecanoyl, n-C14:0) -> Phosphatidylglycerol (ditetradecanoyl, n-C14:0) + Phosphate in the cytosol. Phosphatidylglycerol phosphate phosphatase (n-C14:0), encoded by WP_083520647.1.
- CDP-1,2-ditetradecanoylglycerol + L-Serine -> CMP + H+ + Phosphatidylserine (ditetradecanoyl, n-C14:0) in the cytosol. Phosphatidylserine syntase (n-C14:0), encoded by pssA.
- H+ + Phosphatidylserine (ditetradecanoyl, n-C14:0) -> CO2 + Phosphatidylethanolamine (ditetradecanoyl, n-C14:0) in the cytosol. Phosphatidylserine decarboxylase (n-C14:0), encoded by WP_083520389.1.
- H2O + 1,2-ditetradecanoyl-sn-glycerol 3-phosphate -> 1,2-Diacyl-sn-glycerol (ditetradecanoyl, n-C14:0) + Phosphate in the cytosol. Phosphatidate phosphatase (n-C14:0), no gene assigned.
- 1,2-Diacyl-sn-glycerol (ditetradecanoyl, n-C14:0) + ATP -> ADP + H+ + 1,2-ditetradecanoyl-sn-glycerol 3-phosphate in the cytosol. Diacylglycerol kinase (n-C14:0), encoded by CT3_RS07200.
- H+ + Phosphate + Cis-tetradec-7-enoyl-[acyl-carrier protein] (n-C14:1) -> Acyl carrier protein + Tetradecanoyl-phosphate (n-C14:1) in the cytosol. Acyl-(acyl carrier protein):phosphate acyltransferase (C14:1), encoded by acpP and plsX.
- Glycerol 3-phosphate + Tetradecanoyl-phosphate (n-C14:1) -> 1-tetradec-7-enoyl-sn-glycerol 3-phosphate + H+ + Phosphate in the cytosol. Acyl-phosphate:glycerol-3-phosphate acyltransferase (C14:1), encoded by plsY.
- 1-tetradec-7-enoyl-sn-glycerol 3-phosphate + Cis-tetradec-7-enoyl-[acyl-carrier protein] (n-C14:1) -> Acyl carrier protein + 1,2-ditetradec-7-enoyl-sn-glycerol 3-phosphate in the cytosol. 1-tetradec-7-enoyl-sn-glycerol 3-phosphate O-acyltransferase (n-C14:1) (EC 2.3.1.51), no gene assigned.
- CTP + H+ + 1,2-ditetradec-7-enoyl-sn-glycerol 3-phosphate -> CDP-1,2-ditetradec-7-enoylglycerol + Diphosphate in the cytosol. CDP-diacylglycerol synthetase (n-C14:1) (EC 2.7.7.41), no gene assigned.
- CDP-1,2-ditetradec-7-enoylglycerol + Glycerol 3-phosphate -> CMP + H+ + Phosphatidylglycerophosphate (ditetradec-7-enoyl, n-C14:1) in the cytosol. Phosphatidylglycerol synthase (n-C14:1), encoded by pgsA.
- H2O + Phosphatidylglycerophosphate (ditetradec-7-enoyl, n-C14:1) -> Phosphatidylglycerol (ditetradec-7-enoyl, n-C14:1) + Phosphate in the cytosol. Phosphatidylglycerol phosphate phosphatase (n-C14:1), encoded by WP_083520647.1.
- CDP-1,2-ditetradec-7-enoylglycerol + L-Serine -> CMP + H+ + Phosphatidylserine (ditetradec-7-enoyl, n-C14:1) in the cytosol. Phosphatidylserine syntase (n-C14:1), encoded by pssA.
- H+ + Phosphatidylserine (ditetradec-7-enoyl, n-C14:1) -> CO2 + Phosphatidylethanolamine (ditetradec-7-enoyl, n-C14:1) in the cytosol. Phosphatidylserine decarboxylase (n-C14:1), encoded by WP_083520389.1.
- H2O + 1,2-ditetradec-7-enoyl-sn-glycerol 3-phosphate -> 1,2-Diacyl-sn-glycerol (ditetradec-7-enoyl, n-C14:1) + Phosphate in the cytosol. Phosphatidate phosphatase (n-C14:1), no gene assigned.
- 1,2-Diacyl-sn-glycerol (ditetradec-7-enoyl, n-C14:1) + ATP -> ADP + H+ + 1,2-ditetradec-7-enoyl-sn-glycerol 3-phosphate in the cytosol. Diacylglycerol kinase (n-C14:1), encoded by CT3_RS07200.
- H+ + Palmitoyl-ACP (n-C16:0ACP) + Phosphate -> Acyl carrier protein + Hexadecanoyl-phosphate (n-C16:0) in the cytosol. Acyl-(acyl carrier protein):phosphate acyltransferase (C16:0), encoded by acpP and plsX.
- Glycerol 3-phosphate + Hexadecanoyl-phosphate (n-C16:0) -> 1-hexadecanoyl-sn-glycerol 3-phosphate + H+ + Phosphate in the cytosol. Acyl-phosphate:glycerol-3-phosphate acyltransferase (C16:0), encoded by plsY.
- 1-hexadecanoyl-sn-glycerol 3-phosphate + Palmitoyl-ACP (n-C16:0ACP) -> Acyl carrier protein + 1,2-dihexadecanoyl-sn-glycerol 3-phosphate in the cytosol. 1-hexadecanoyl-sn-glycerol 3-phosphate O-acyltransferase (n-C16:0) (EC 2.3.1.51), encoded by CT3_RS18575.
- CTP + H+ + 1,2-dihexadecanoyl-sn-glycerol 3-phosphate -> CDP-1,2-dihexadecanoylglycerol + Diphosphate in the cytosol. CDP-diacylglycerol synthetase (n-C16:0) (EC 2.7.7.41), encoded by CT3_RS06770.
- CDP-1,2-dihexadecanoylglycerol + Glycerol 3-phosphate -> CMP + H+ + Phosphatidylglycerophosphate (dihexadecanoyl, n-C16:0) in the cytosol. Phosphatidylglycerol synthase (n-C16:0) (EC 2.7.8.5), encoded by pgsA.
- H2O + Phosphatidylglycerophosphate (dihexadecanoyl, n-C16:0) -> Phosphatidylglycerol (dihexadecanoyl, n-C16:0) + Phosphate in the cytosol. Phosphatidylglycerol phosphate phosphatase (n-C16:0) (EC 3.1.3.27), encoded by WP_083520647.1.
- CDP-1,2-dihexadecanoylglycerol + L-Serine -> CMP + H+ + Phosphatidylserine (dihexadecanoyl, n-C16:0) in the cytosol. Phosphatidylserine syntase (n-C16:0) (EC 2.7.8.8), encoded by pssA.
- H+ + Phosphatidylserine (dihexadecanoyl, n-C16:0) -> CO2 + Phosphatidylethanolamine (dihexadecanoyl, n-C16:0) in the cytosol. Phosphatidylserine decarboxylase (n-C16:0) (EC 4.1.1.65), encoded by WP_083520389.1.
- H2O + 1,2-dihexadecanoyl-sn-glycerol 3-phosphate -> 1,2-Diacyl-sn-glycerol (dihexadecanoyl, n-C16:0) + Phosphate in the cytosol. Phosphatidate phosphatase (n-C16:0) (EC 3.1.3.4), no gene assigned.
- 1,2-Diacyl-sn-glycerol (dihexadecanoyl, n-C16:0) + ATP -> ADP + H+ + 1,2-dihexadecanoyl-sn-glycerol 3-phosphate in the cytosol. Diacylglycerol kinase (n-C16:0) (EC 2.7.1.107), encoded by CT3_RS07200.
- H+ + Cis-hexadec-9-enoyl-[acyl-carrier protein] (n-C16:1) + Phosphate -> Acyl carrier protein + Hexadecanoyl-phosphate (n-C16:1) in the cytosol. Acyl-(acyl carrier protein):phosphate acyltransferase (C16:1), encoded by acpP and plsX.
- Glycerol 3-phosphate + Hexadecanoyl-phosphate (n-C16:1) -> 1-hexadec-9-enoyl-sn-glycerol 3-phosphate + H+ + Phosphate in the cytosol. Acyl-phosphate:glycerol-3-phosphate acyltransferase (C16:1), encoded by plsY.
- 1-hexadec-9-enoyl-sn-glycerol 3-phosphate + Cis-hexadec-9-enoyl-[acyl-carrier protein] (n-C16:1) -> Acyl carrier protein + 1,2-dihexadec-9-enoyl-sn-glycerol 3-phosphate in the cytosol. 1-hexadec-7-enoyl-sn-glycerol 3-phosphate O-acyltransferase (n-C16:1) (EC 2.3.1.51), no gene assigned.
- CTP + H+ + 1,2-dihexadec-9-enoyl-sn-glycerol 3-phosphate -> CDP-1,2-dihexadec-9-enoylglycerol + Diphosphate in the cytosol. CDP-diacylglycerol synthetase (n-C16:1) (EC 2.7.7.41), encoded by CT3_RS06770.
- CDP-1,2-dihexadec-9-enoylglycerol + Glycerol 3-phosphate -> CMP + H+ + Phosphatidylglycerophosphate (dihexadec-9-enoyl, n-C16:1) in the cytosol. Phosphatidylglycerol synthase (n-C16:1) (EC 2.7.8.5), encoded by pgsA.
- H2O + Phosphatidylglycerophosphate (dihexadec-9-enoyl, n-C16:1) -> Phosphatidylglycerol (dihexadec-9-enoyl, n-C16:1) + Phosphate in the cytosol. Phosphatidylglycerol phosphate phosphatase (n-C16:1) (EC 3.1.3.27), encoded by WP_083520647.1.
- CDP-1,2-dihexadec-9-enoylglycerol + L-Serine -> CMP + H+ + Phosphatidylserine (dihexadec-9-enoyl, n-C16:1) in the cytosol. Phosphatidylserine syntase (n-C16:1) (EC 2.7.8.8), encoded by pssA.
- H+ + Phosphatidylserine (dihexadec-9-enoyl, n-C16:1) -> CO2 + Phosphatidylethanolamine (dihexadec-9enoyl, n-C16:1) in the cytosol. Phosphatidylserine decarboxylase (n-C16:1) (EC 4.1.1.65), encoded by WP_083520389.1.
- H+ + Octadecanoyl-ACP (n-C18:0ACP) + Phosphate -> Acyl carrier protein + Octadecanoyl-phosphate (n-C18:0) in the cytosol. Acyl-(acyl carrier protein):phosphate acyltransferase (C18:0), encoded by acpP and plsX.
- Glycerol 3-phosphate + Octadecanoyl-phosphate (n-C18:0) -> 1-octadecanoyl-sn-glycerol 3-phosphate + H+ + Phosphate in the cytosol. Acyl-phosphate:glycerol-3-phosphate acyltransferase (C18:0), encoded by plsY.
- 1-octadecanoyl-sn-glycerol 3-phosphate + Octadecanoyl-ACP (n-C18:0ACP) -> Acyl carrier protein + 1,2-dioctadecanoyl-sn-glycerol 3-phosphate in the cytosol. 1-octadecanoyl-sn-glycerol 3-phosphate O-acyltransferase (n-C18:0) (EC 2.3.1.51), no gene assigned.
- CTP + H+ + 1,2-dioctadecanoyl-sn-glycerol 3-phosphate -> CDP-1,2-dioctadecanoylglycerol + Diphosphate in the cytosol. CDP-diacylglycerol synthetase (n-C18:0) (EC 2.7.7.41), encoded by CT3_RS06770.
- CDP-1,2-dioctadecanoylglycerol + Glycerol 3-phosphate -> CMP + H+ + Phosphatidylglycerophosphate (dioctadecanoyl, n-C18:0) in the cytosol. Phosphatidylglycerol synthase (n-C18:0) (EC 2.7.8.5), encoded by pgsA.
- H2O + Phosphatidylglycerophosphate (dioctadecanoyl, n-C18:0) -> Phosphatidylglycerol (dioctadecanoyl, n-C18:0) + Phosphate in the cytosol. Phosphatidylglycerol phosphate phosphatase (n-C18:0) (EC 3.1.3.27), encoded by WP_083520647.1.
- CDP-1,2-dioctadecanoylglycerol + L-Serine -> CMP + H+ + Phosphatidylserine (dioctadecanoyl, n-C18:0) in the cytosol. Phosphatidylserine syntase (n-C18:0) (EC 2.7.8.8), encoded by pssA.
- H+ + Phosphatidylserine (dioctadecanoyl, n-C18:0) -> CO2 + Phosphatidylethanolamine (dioctadecanoyl, n-C18:0) in the cytosol. Phosphatidylserine decarboxylase (n-C18:0) (EC 4.1.1.65), encoded by WP_083520389.1.
- H2O + 1,2-dioctadecanoyl-sn-glycerol 3-phosphate -> 1,2-Diacyl-sn-glycerol (dioctadecanoyl, n-C18:0) + Phosphate in the cytosol. Phosphatidate phosphatase (n-C18:0), no gene assigned.
- 1,2-Diacyl-sn-glycerol (dioctadecanoyl, n-C18:0) + ATP -> ADP + H+ + 1,2-dioctadecanoyl-sn-glycerol 3-phosphate in the cytosol. Diacylglycerol kinase (n-C18:0), encoded by CT3_RS07200.
- H+ + Cis-octadec-11-enoyl-[acyl-carrier protein] (n-C18:1) + Phosphate -> Acyl carrier protein + Octadecanoyl-phosphate (n-C18:1) in the cytosol. Acyl-(acyl carrier protein):phosphate acyltransferase (C18:1), encoded by acpP and plsX.
- Glycerol 3-phosphate + Octadecanoyl-phosphate (n-C18:1) -> 1-octadec-11-enoyl-sn-glycerol 3-phosphate + H+ + Phosphate in the cytosol. Acyl-phosphate:glycerol-3-phosphate acyltransferase (C18:1), encoded by plsY.
- 1-octadec-11-enoyl-sn-glycerol 3-phosphate + Cis-octadec-11-enoyl-[acyl-carrier protein] (n-C18:1) -> Acyl carrier protein + 1,2-dioctadec-11-enoyl-sn-glycerol 3-phosphate in the cytosol. 1-octadec-7-enoyl-sn-glycerol 3-phosphate O-acyltransferase (n-C18:1) (EC 2.3.1.51), no gene assigned.
- CTP + H+ + 1,2-dioctadec-11-enoyl-sn-glycerol 3-phosphate -> CDP-1,2-dioctadec-11-enoylglycerol + Diphosphate in the cytosol. CDP-diacylglycerol synthetase (n-C18:1) (EC 2.7.7.41), encoded by CT3_RS06770.
- CDP-1,2-dioctadec-11-enoylglycerol + Glycerol 3-phosphate -> CMP + H+ + Phosphatidylglycerophosphate (dioctadec-11-enoyl, n-C18:1) in the cytosol. Phosphatidylglycerol synthase (n-C18:1) (EC 2.7.8.5), encoded by pgsA.
- H2O + Phosphatidylglycerophosphate (dioctadec-11-enoyl, n-C18:1) -> Phosphatidylglycerol (dioctadec-11-enoyl, n-C18:1) + Phosphate in the cytosol. Phosphatidylglycerol phosphate phosphatase (n-C18:1) (EC 3.1.3.27), encoded by WP_083520647.1.
- CDP-1,2-dioctadec-11-enoylglycerol + L-Serine -> CMP + H+ + Phosphatidylserine (dioctadec-11-enoyl, n-C18:1) in the cytosol. Phosphatidylserine syntase (n-C18:1) (EC 2.7.8.8), encoded by pssA.
- H+ + Phosphatidylserine (dioctadec-11-enoyl, n-C18:1) -> CO2 + Phosphatidylethanolamine (dioctadec-11-enoyl, n-C18:1) in the cytosol. Phosphatidylserine decarboxylase (n-C18:1) (EC 4.1.1.65), encoded by WP_083520389.1.
- H2O + 1,2-dioctadec-11-enoyl-sn-glycerol 3-phosphate -> 1,2-Diacyl-sn-glycerol (dioctadec-11-enoyl, n-C18:1) + Phosphate in the cytosol. Phosphatidate phosphatase (n-C18:1), no gene assigned.
- 1,2-Diacyl-sn-glycerol (dioctadec-11-enoyl, n-C18:1) + ATP -> ADP + H+ + 1,2-dioctadec-11-enoyl-sn-glycerol 3-phosphate in the cytosol. Diacylglycerol kinase (n-C18:1), encoded by CT3_RS07200.
- 1,2-Diacyl-sn-glycerol (dihexadec-9-enoyl, n-C16:1) + ATP -> ADP + H+ + 1,2-dihexadec-9-enoyl-sn-glycerol 3-phosphate in the cytosol. Diacylglycerol kinase (n-C16:1), encoded by CT3_RS07200.
- Sn-Glycero-3-phosphocholine + H2O -> Choline + Glycerol 3-phosphate + H+ in the cytosol. Glycerophosphodiester phosphodiesterase (Glycerophosphocholine) (EC 3.1.4.46), encoded by ugpQ.
- Glycerol 3-phosphate + NAD+ <-> Dihydroxyacetone phosphate + H+ + NADH in the cytosol. Glycerol-3-phosphate dehydrogenase (NAD) (EC 1.1.1.94), encoded by CT3_RS11150 or CT3_RS05150.
- Dihydroxyacetone phosphate + H+ + NADPH -> Glycerol 3-phosphate + NADP+ in the cytosol. Glycerol-3-phosphate dehydrogenase (NADP) (EC 1.1.1.94), encoded by CT3_RS05150.
- Glycerophosphoserine + H2O -> Glycerol 3-phosphate + H+ + L-Serine in the cytosol. Glycerophosphodiester phosphodiesterase (Glycerophosphoserine) (EC 3.1.4.46), encoded by ugpQ.
- Glycerophosphoglycerol + H2O -> Glycerol + Glycerol 3-phosphate + H+ in the cytosol. Glycerophosphodiester phosphodiesterase (Glycerophosphoglycerol) (EC 3.1.4.46), encoded by ugpQ.
- Sn-Glycero-3-phospho-1-inositol + H2O -> Glycerol 3-phosphate + H+ + Myo-Inositol in the cytosol. Glycerophosphodiester phosphodiesterase (Glycerophosphoinositol) (EC 3.1.4.44), encoded by ugpQ.
- 2-dodecanoyl-sn-glycerol 3-phosphate + H2O -> Dodecanoate (n-C12:0) + Glycerol 3-phosphate + 2 H+ in the cytosol. Lysophospholipase L2 (2-acylglycerophosphotidate, n-C12:0) (EC 3.1.1.5), no gene assigned.
- 2-Acyl-sn-glycero-3-phosphoethanolamine (n-C12:0) + ATP + Dodecanoate (n-C12:0) -> AMP + Phosphatidylethanolamine (didodecanoyl, n-C12:0) + Diphosphate in the cytosol. 2-acyl-glycerophospho-ethanolamine acyltransferase (n-C12:0), encoded by CT3_RS01865.
- 2-Acyl-sn-glycero-3-phosphoglycerol (n-C12:0) + ATP + Dodecanoate (n-C12:0) -> AMP + Phosphatidylglycerol (didodecanoyl, n-C12:0) + Diphosphate in the cytosol. 2-acyl-glycerophospho-glycerol acyltransferase (n-C12:0), encoded by CT3_RS01865.
- 2-tetradecanoyl-sn-glycerol 3-phosphate + H2O -> Glycerol 3-phosphate + 2 H+ + Tetradecanoate (n-C14:0) in the cytosol. Lysophospholipase L2 (2-acylglycerophosphotidate, n-C14:0) (EC 3.1.1.5), no gene assigned.
- 2-Acyl-sn-glycero-3-phosphoethanolamine (n-C14:0) + ATP + Tetradecanoate (n-C14:0) -> AMP + Phosphatidylethanolamine (ditetradecanoyl, n-C14:0) + Diphosphate in the cytosol. 2-acyl-glycerophospho-ethanolamine acyltransferase (n-C14:0), encoded by CT3_RS01865.
- 2-Acyl-sn-glycero-3-phosphoglycerol (n-C14:0) + ATP + Tetradecanoate (n-C14:0) -> AMP + Phosphatidylglycerol (ditetradecanoyl, n-C14:0) + Diphosphate in the cytosol. 2-acyl-glycerophospho-glycerol acyltransferase (n-C14:0), encoded by CT3_RS01865.
- 2-tetradec-7-enoyl-sn-glycerol 3-phosphate + H2O -> Glycerol 3-phosphate + 2 H+ + Tetradecenoate (n-C14:1) in the cytosol. Lysophospholipase L2 (2-acylglycerophosphotidate, n-C14:1) (EC 3.1.1.5), no gene assigned.
- 2-Acyl-sn-glycero-3-phosphoethanolamine (n-C14:1) + ATP + Tetradecenoate (n-C14:1) -> AMP + Phosphatidylethanolamine (ditetradec-7-enoyl, n-C14:1) + Diphosphate in the cytosol. 2-acyl-glycerophospho-ethanolamine acyltransferase (n-C14:1), encoded by CT3_RS01865.
- 2-Acyl-sn-glycero-3-phosphoglycerol (n-C14:1) + ATP + Tetradecenoate (n-C14:1) -> AMP + Phosphatidylglycerol (ditetradec-7-enoyl, n-C14:1) + Diphosphate in the cytosol. 2-acyl-glycerophospho-glycerol acyltransferase (n-C14:1), encoded by CT3_RS01865.
- 2-hexadecanoyl-sn-glycerol 3-phosphate + H2O -> Glycerol 3-phosphate + 2 H+ + Hexadecanoate (n-C16:0) in the cytosol. Lysophospholipase L2 (2-acylglycerophosphotidate, n-C16:0) (EC 3.1.1.5), no gene assigned.
- 2-Acyl-sn-glycero-3-phosphoethanolamine (n-C16:0) + ATP + Hexadecanoate (n-C16:0) -> AMP + Phosphatidylethanolamine (dihexadecanoyl, n-C16:0) + Diphosphate in the cytosol. 2-acyl-glycerophospho-ethanolamine acyltransferase (n-C16:0) (EC 2.3.1.40), encoded by CT3_RS01865.
- 2-Acyl-sn-glycero-3-phosphoglycerol (n-C16:0) + ATP + Hexadecanoate (n-C16:0) -> AMP + Phosphatidylglycerol (dihexadecanoyl, n-C16:0) + Diphosphate in the cytosol. 2-acyl-glycerophospho-glycerol acyltransferase (n-C16:0), encoded by CT3_RS01865.
- 2-hexadec-9-enoyl-sn-glycerol 3-phosphate + H2O -> Glycerol 3-phosphate + 2 H+ + Hexadecenoate (n-C16:1) in the cytosol. Lysophospholipase L2 (2-acylglycerophosphotidate, n-C16:1), no gene assigned.
- 2-Acyl-sn-glycero-3-phosphoethanolamine (n-C16:1) + ATP + Hexadecenoate (n-C16:1) -> AMP + Phosphatidylethanolamine (dihexadec-9enoyl, n-C16:1) + Diphosphate in the cytosol. 2-acyl-glycerophospho-ethanolamine acyltransferase (n-C16:1), encoded by CT3_RS01865.